Ribosome - Mesomycoplasma hyorhinis DBS 1050
KEGG pathway mhv03010
Organism: Mesomycoplasma hyorhinis DBS 1050 (Prokaryotes > Bacteria > Mycoplasmatota > Mesomycoplasma)
Genes are placed on KEGG's reference pathway by orthology. The organism may not use every step.
Class: Genetic Information Processing > Translation

Genes:
  rplA (Q453_0343): large subunit ribosomal protein L1 [K02863]
  rplJ (Q453_0061): large subunit ribosomal protein L10 [K02864]
  rplK (Q453_0344): large subunit ribosomal protein L11 [K02867]
  rplM (Q453_0136): large subunit ribosomal protein L13 [K02871]
  rplN (Q453_0439): large subunit ribosomal protein L14 [K02874]
  rplO (Q453_0431): large subunit ribosomal protein L15 [K02876]
  rplP (Q453_0442): large subunit ribosomal protein L16 [K02878]
  rplQ (Q453_0422): large subunit ribosomal protein L17 [K02879]
  rplR (Q453_0433): large subunit ribosomal protein L18 [K02881]
  rplS (Q453_0322): large subunit ribosomal protein L19 [K02884]
  rplT (Q453_0589): large subunit ribosomal protein L20 [K02887]
  rplU (Q453_0543): large subunit ribosomal protein L21 [K02888]
  rplV (Q453_0444): large subunit ribosomal protein L22 [K02890]
  rplW (Q453_0447): large subunit ribosomal protein L23 [K02892]
  rplX (Q453_0438): large subunit ribosomal protein L24 [K02895]
  rpmA (Q453_0544): large subunit ribosomal protein L27 [K02899]
  rpmB (Q453_0588): large subunit ribosomal protein L28 [K02902]
  rpmC (Q453_0441): large subunit ribosomal protein L29 [K02904]
  rplC (Q453_0449): large subunit ribosomal protein L3 [K02906]
  rpmE (Q453_0294): large subunit ribosomal protein L31 [K02909]
  rpmF (Q453_0619): large subunit ribosomal protein L32 [K02911]
  rpmG (Q453_0167): large subunit ribosomal protein L33 [K02913]
  rpmH (Q453_0794): large subunit ribosomal protein L34 [K02914]
  rpmI (Q453_0590): large subunit ribosomal protein L35 [K02916]
  rpmJ (Q453_0426): large subunit ribosomal protein L36 [K02919]
  rplD (Q453_0448): large subunit ribosomal protein L4 [K02926]
  rplE (Q453_0437): large subunit ribosomal protein L5 [K02931]
  rplF (Q453_0434): large subunit ribosomal protein L6 [K02933]
  rplL (Q453_0062): large subunit ribosomal protein L7/L12 [K02935]
  rplI (Q453_0382): large subunit ribosomal protein L9 [K02939]
  rpsJ (Q453_0450): small subunit ribosomal protein S10 [K02946]
  rpsK (Q453_0424): small subunit ribosomal protein S11 [K02948]
  rpsL (Q453_0569): small subunit ribosomal protein S12 [K02950]
  rpsM (Q453_0425): small subunit ribosomal protein S13 [K02952]
  rpsZ (Q453_0436): small subunit ribosomal protein S14 [K02954]
  rpsO (Q453_0178): small subunit ribosomal protein S15 [K02956]
  rpsP (Q453_0320): small subunit ribosomal protein S16 [K02959]
  rpsQ (Q453_0440): small subunit ribosomal protein S17 [K02961]
  rpsR (Q453_0596): small subunit ribosomal protein S18 [K02963]
  rpsS (Q453_0445): small subunit ribosomal protein S19 [K02965]
  rpsB (Q453_0459): small subunit ribosomal protein S2 [K02967]
  rpsC (Q453_0443): small subunit ribosomal protein S3 [K02982]
  rpsD (Q453_0094): small subunit ribosomal protein S4 [K02986]
  rpsE (Q453_0432): small subunit ribosomal protein S5 [K02988]
  rpsF (Q453_0598): small subunit ribosomal protein S6 [K02990]
  rpsG (Q453_0570): small subunit ribosomal protein S7 [K02992]
  rpsH (Q453_0435): small subunit ribosomal protein S8 [K02994]
  rpsI (Q453_0137): small subunit ribosomal protein S9 [K02996]
